Cardiolipin Biosynthesis CL(20:2(11Z,14Z)/20:3(11Z,14Z,17Z)/22:6(4Z,7Z,10Z,13Z,16Z,19Z)/20:2(11Z,14Z)) (SMP0332971, PW338671)

Organism: Mus musculus
Category: Metabolite Pathway / Metabolic
Propagated by homology from PW250343

Description:
Cardiolipin (CL) is an important component of the inner mitochondrial membrane where it constitutes about 20% of the total lipid composition. It is essential for the optimal function of numerous enzymes that are involved in mitochondrial energy metabolism (Wikipedia). Cardiolipin biosynthesis occurs mainly in the mitochondria, but there also exists an alternative synthesis route for CDP-diacylglycerol that takes place in the endoplasmic reticulum. This second route may supplement this pathway. All membrane-localized enzymes are coloured dark green in the image. First, dihydroxyacetone phosphate (or glycerone phosphate) from glycolysis is used by the cytosolic enzyme glycerol-3-phosphate dehydrogenase [NAD(+)] to synthesize sn-glycerol 3-phosphate. Second, the mitochondrial outer membrane enzyme glycerol-3-phosphate acyltransferase esterifies an acyl-group to the sn-1 position of sn-glycerol 3-phosphate to form 1-acyl-sn-glycerol 3-phosphate (lysophosphatidic acid or LPA). Third, the enzyme 1-acyl-sn-glycerol-3-phosphate acyltransferase converts LPA into phosphatidic acid (PA or 1,2-diacyl-sn-glycerol 3-phosphate) by esterifying an acyl-group to the sn-2 position of the glycerol backbone. PA is then transferred to the inner mitochondrial membrane to continue cardiolipin synthesis. Fourth, magnesium-dependent phosphatidate cytidylyltransferase catalyzes the conversion of PA into CDP-diacylglycerol. Fifth, CDP-diacylglycerol--glycerol-3-phosphate 3-phosphatidyltransferase synthesizes phosphatidylglycerophosphate (PGP). Sixth, phosphatidylglycerophosphatase and protein-tyrosine phosphatase dephosphorylates PGP to form phosphatidylglycerol (PG). Last, cardiolipin synthase catalyzes the synthesis of cardiolipin by transferring a phosphatidyl group from a second CDP-diacylglycerol to PG. It requires a divalent metal cation cofactor.

Reactions among these elements:
1. Dihydroxyacetone phosphate + NADH => Glycerol 3-phosphate + NAD; catalyst: Glycerol-3-phosphate dehydrogenase [NAD(+)], cytoplasmic (Gpd1)
2. Eicosadienoyl-CoA + Glycerol 3-phosphate => Coenzyme A + LysoPA(20:2(11Z,14Z)/0:0); catalyst: Glycerol-3-phosphate acyltransferase (Gpam)

Proteins:
Glycerol-3-phosphate dehydrogenase [NAD(+)], cytoplasmic (Gpd1, P13707); Glycerol-3-phosphate dehydrogenase [NAD(+)], cytoplasmic (Gpd1, Q5DTS5); 1-Acyl-sn-glycerol-3-phosphate acyltransferase epsilon (Agpat5, Q9D1E8); 1-acyl-sn-glycerol-3-phosphate acyltransferase epsilon (Agpat5, Q8CGN6); Phosphatidate cytidylyltransferase 2 (Cds2, Q99L43); Phosphatidate cytidylyltransferase 2 (Cds2, Q6NSU1); CDP-diacylglycerol--glycerol-3-phosphate 3-phosphatidyltransferase, mitochondrial (Pgs1, Q8BHF7); CDP-diacylglycerol--glycerol-3-phosphate 3-phosphatidyltransferase, mitochondrial (Pgs1, Q8R4R7); Phosphatidylglycerophosphatase and protein-tyrosine phosphatase 1 (Ptpmt1, Q66GT5); Phosphatidylglycerophosphatase and protein-tyrosine phosphatase 1 (Ptpmt1, Q9D622); Glycerol-3-phosphate acyltransferase; Cardiolipin synthase

Genes in the diagram:
Gpam, Crls1

Metabolites:
CDP-DG(22:6(4Z,7Z,10Z,13Z,16Z,19Z)/20:2(11Z,14Z)); Coenzyme A; Cytidine monophosphate; Cytidine triphosphate; Dihydroxyacetone phosphate; Eicosadienoyl-CoA; Eicosatrienoyl-CoA; Glycerol 3-phosphate; Hydrogen Ion; LysoPA(20:2(11Z,14Z)/0:0); NAD; NADH; PG(16:0/16:0); Phosphate; Pyrophosphate; Water

References:
PMID 3027100, PMID 3755721, PMID 3015943, PMID 1721057, PMID 16682971, PMID 16141072